RAW264_7_v2 (chebaleksandr/MACROPHAGE_BI_2018), a genome-scale metabolic model of Mus musculus: subsystems with one or two reactions

Butanoate Metabolism
1. 3-Hydroxybutanoate:NAD+ oxidoreductase, mitochondria, EC 1.1.1.30
   (R)-3-Hydroxybutanoate + NAD+ ⇌ Acetoacetate + H+ + NADH  (mitochondrion)
   Genes: (Bdh1) or (Bdh1) or (Bdh1)

Heme Degradation
1. Heme oxygenase 1, EC 1.14.99.3
   5 H+ + 3 NADPH + 3 O2 + Protoheme → Biliverdin + Carbon monoxide + Fe2+ + 3 H2O + 3 NADP+  (cytoplasm)
   Genes: (Hmox1) or (Hmox2)
2. Nad(p)h biliverdin reductase, EC 1.3.1.24
   Biliverdin + H+ + NADPH → Bilirubin + NADP+  (cytoplasm)
   Genes: (Blvrb) or (Blvra)

Golgi Apparatus
1. Glucose transport, Golgi apparatus
   D-Glucose [cytoplasm] ⇌ D-Glucose [Golgi]
   Genes: Slc2a1

Steroid Metabolism
1. Testicular 17-beta-hydroxysteroid dehydrogenase, EC 1.1.1.51, 1.1.1.62
   Estrone + H+ + NADPH → Estradiol + NADP+  (cytoplasm)
   Genes: (Hsd17b1) or (Hsd17b8)
2. Testicular 17-beta-hydroxysteroid dehydrogenase, EC 1.1.1.51, 1.1.1.62
   Estrone + H+ + NADPH → Estradiol + NADP+  (endoplasmic_reticulum)
   Genes: Hsd17b7

Phenylalanine metabolism
1. Phenylalanine transaminase, EC 2.6.1.1, 2.6.1.5, 2.6.1.57
   2-Oxoglutarate + L-Phenylalanine ⇌ L-Glutamate + Phenylpyruvate  (cytoplasm)
   Genes: Got1

Tyr
1. L-Phenylalanine,tetrahydrobiopterin:oxygen oxidoreductase (4-hydroxylating)
   O2 + L-Phenylalanine + Tetrahydrobiopterin → Tetrahydrobiopterin-4a-carbinolamine + L-Tyrosine  (cytoplasm)
   Genes: Pah

Phe
1. L-Phenylalanine,tetrahydrobiopterin:oxygen oxidoreductase (4-hydroxylating)
   O2 + L-Phenylalanine + Tetrahydrobiopterin → Tetrahydrobiopterin-4a-carbinolamine + L-Tyrosine  (cytoplasm)
   Genes: Pah

Trp Biosynthesis
1. L-Phenylalanine,tetrahydrobiopterin:oxygen oxidoreductase (4-hydroxylating)
   O2 + L-Phenylalanine + Tetrahydrobiopterin → Tetrahydrobiopterin-4a-carbinolamine + L-Tyrosine  (cytoplasm)
   Genes: Pah

Vitamin D
1. Previtamin D3 formation
   7-Dehydrocholesterol ⇌ Previtamin D3  (cytoplasm)
2. Vitamin D3 formation
   Previtamin D3 ⇌ Vitamin D3  (cytoplasm)

Thiamine Metabolism
1. Thiamine diphosphokinase, EC 2.7.6.2
   ATP + Thiamin → AMP + H+ + Thiamine diphosphate  (cytoplasm)
   Genes: Tpk1
2. Thiamine diphosphate kinase, EC 2.7.4.15, 2.7.6.2
   ATP + Thiamine diphosphate → ADP + Thiamin triphosphate  (cytoplasm)